Luo2022 - iLJ1162-genome-scale metabolic network Shewanella oneidensis MR-1 (matthew169169/aivc): Reactions with no subsystem (part 8 of 9)
Organism: Shewanella oneidensis MR-1
2286 reactions and 1150 genes.

- prot_pool => prot_Q8EFF5 in the cytosol. usage_prot_Q8EFF5, encoded by G_SO_2018 [SO_2018].
- prot_pool => prot_Q8EFG0 in the cytosol. usage_prot_Q8EFG0, encoded by G_SO_2013 [SO_2013].
- prot_pool => prot_Q8EFG1 in the cytosol. usage_prot_Q8EFG1, encoded by G_SO_2012 [SO_2012].
- prot_pool => prot_Q8EFH1 in the cytosol. usage_prot_Q8EFH1, encoded by G_SO_2001 [SO_2001].
- prot_pool => prot_Q8EFJ1 in the cytosol. usage_prot_Q8EFJ1, encoded by G_SO_1981 [SO_1981].
- prot_pool => prot_Q8EFJ2 in the cytosol. usage_prot_Q8EFJ2, encoded by G_SO_1980 [SO_1980].
- prot_pool => prot_Q8EFK0 in the cytosol. usage_prot_Q8EFK0, encoded by G_SO_1971 [SO_1971].
- prot_pool => prot_Q8EFK8 in the cytosol. usage_prot_Q8EFK8, encoded by G_SO_1963 [SO_1963].
- prot_pool => prot_Q8EFK9 in the cytosol. usage_prot_Q8EFK9, encoded by G_SO_1962 [SO_1962].
- prot_pool => prot_Q8EFL0 in the cytosol. usage_prot_Q8EFL0, encoded by G_SO_1961 [SO_1961].
- prot_pool => prot_Q8EFL2 in the cytosol. usage_prot_Q8EFL2, encoded by G_SO_1959 [SO_1959].
- prot_pool => prot_Q8EFL9 in the cytosol. usage_prot_Q8EFL9, encoded by G_SO_1952 [SO_1952].
- prot_pool => prot_Q8EFM2 in the cytosol. usage_prot_Q8EFM2, encoded by G_SO_1948 [SO_1948].
- prot_pool => prot_Q8EFM9 in the cytosol. usage_prot_Q8EFM9, encoded by G_SO_1941 [SO_1941].
- prot_pool => prot_Q8EFN7 in the cytosol. usage_prot_Q8EFN7, encoded by G_SO_1933 [SO_1933].
- prot_pool => prot_Q8EFN8 in the cytosol. usage_prot_Q8EFN8, encoded by G_SO_1932 [SO_1932].
- prot_pool => prot_Q8EFN9 in the cytosol. usage_prot_Q8EFN9, encoded by G_SO_1931 [SO_1931].
- prot_pool => prot_Q8EFP0 in the cytosol. usage_prot_Q8EFP0, encoded by G_SO_1930 [SO_1930].
- prot_pool => prot_Q8EFP1 in the cytosol. usage_prot_Q8EFP1, encoded by G_SO_1929 [SO_1929].
- prot_pool => prot_Q8EFP2 in the cytosol. usage_prot_Q8EFP2, encoded by G_SO_1928 [SO_1928].
- prot_pool => prot_Q8EFP3 in the cytosol. usage_prot_Q8EFP3, encoded by G_SO_1927 [SO_1927].
- prot_pool => prot_Q8EFP4 in the cytosol. usage_prot_Q8EFP4, encoded by G_SO_1926 [SO_1926].
- prot_pool => prot_Q8EFP6 in the cytosol. usage_prot_Q8EFP6, encoded by G_SO_1924 [SO_1924].
- prot_pool => prot_Q8EFQ7 in the cytosol. usage_prot_Q8EFQ7, encoded by G_SO_1912 [SO_1912].
- prot_pool => prot_Q8EFQ9 in the cytosol. usage_prot_Q8EFQ9, encoded by G_SO_1910 [SO_1910].
- prot_pool => prot_Q8EFR5 in the cytosol. usage_prot_Q8EFR5, encoded by G_SO_1902 [SO_1902].
- prot_pool => prot_Q8EFR9 in the cytosol. usage_prot_Q8EFR9, encoded by G_SO_1897 [SO_1897].
- prot_pool => prot_Q8EFS0 in the cytosol. usage_prot_Q8EFS0, encoded by G_SO_1896 [SO_1896].
- prot_pool => prot_Q8EFS1 in the cytosol. usage_prot_Q8EFS1, encoded by G_SO_1895 [SO_1895].
- prot_pool => prot_Q8EFS2 in the cytosol. usage_prot_Q8EFS2, encoded by G_SO_1894 [SO_1894].
- prot_pool => prot_Q8EFS3 in the cytosol. usage_prot_Q8EFS3, encoded by G_SO_1893 [SO_1893].
- prot_pool => prot_Q8EFS4 in the cytosol. usage_prot_Q8EFS4, encoded by G_SO_1892 [SO_1892].
- prot_pool => prot_Q8EFS5 in the cytosol. usage_prot_Q8EFS5, encoded by G_SO_1891 [SO_1891].
- prot_pool => prot_Q8EFT4 in the cytosol. usage_prot_Q8EFT4, encoded by G_SO_1882 [SO_1882].
- prot_pool => prot_Q8EFT7 in the cytosol. usage_prot_Q8EFT7, encoded by G_SO_1879 [SO_1879].
- prot_pool => prot_Q8EFU3 in the cytosol. usage_prot_Q8EFU3, encoded by G_SO_1872 [SO_1872].
- prot_pool => prot_Q8EFU4 in the cytosol. usage_prot_Q8EFU4, encoded by G_SO_1871 [SO_1871].
- prot_pool => prot_Q8EFU5 in the cytosol. usage_prot_Q8EFU5, encoded by G_SO_1870 [SO_1870].
- prot_pool => prot_Q8EFV3 in the cytosol. usage_prot_Q8EFV3, encoded by G_SO_1862 [SO_1862].
- prot_pool => prot_Q8EFV9 in the cytosol. usage_prot_Q8EFV9, encoded by G_SO_1856 [SO_1856].
- prot_pool => prot_Q8EFW2 in the cytosol. usage_prot_Q8EFW2, encoded by G_SO_1853 [SO_1853].
- prot_pool => prot_Q8EG02 in the cytosol. usage_prot_Q8EG02, encoded by G_SO_1812 [SO_1812].
- prot_pool => prot_Q8EG09 in the cytosol. usage_prot_Q8EG09, encoded by G_SO_1805 [SO_1805].
- prot_pool => prot_Q8EG10 in the cytosol. usage_prot_Q8EG10, encoded by G_SO_1804 [SO_1804].
- prot_pool => prot_Q8EG11 in the cytosol. usage_prot_Q8EG11, encoded by G_SO_1803 [SO_1803].
- prot_pool => prot_Q8EG12 in the cytosol. usage_prot_Q8EG12, encoded by G_SO_1802 [SO_1802].
- prot_pool => prot_Q8EG13 in the cytosol. usage_prot_Q8EG13, encoded by G_SO_1801 [SO_1801].
- prot_pool => prot_Q8EG14 in the cytosol. usage_prot_Q8EG14, encoded by G_SO_1800 [SO_1800].
- prot_pool => prot_Q8EG21 in the cytosol. usage_prot_Q8EG21, encoded by G_SO_1792 [SO_1792].
- prot_pool => prot_Q8EG22 in the cytosol. usage_prot_Q8EG22, encoded by G_SO_1791 [SO_1791].
- prot_pool => prot_Q8EG24 in the cytosol. usage_prot_Q8EG24, encoded by G_SO_1789 [SO_1789].
- prot_pool => prot_Q8EG26 in the cytosol. usage_prot_Q8EG26, encoded by G_SO_1786 [SO_1786].
- prot_pool => prot_Q8EG28 in the cytosol. usage_prot_Q8EG28, encoded by G_SO_1784 [SO_1784].
- prot_pool => prot_Q8EG33 in the cytosol. usage_prot_Q8EG33, encoded by G_SO_1779 [SO_1779].
- prot_pool => prot_Q8EG34 in the cytosol. usage_prot_Q8EG34, encoded by G_SO_1778 [SO_1778].
- prot_pool => prot_Q8EG35 in the cytosol. usage_prot_Q8EG35, encoded by G_SO_1777 [SO_1777].
- prot_pool => prot_Q8EG39 in the cytosol. usage_prot_Q8EG39, encoded by G_SO_1771 [SO_1771].
- prot_pool => prot_Q8EG40 in the cytosol. usage_prot_Q8EG40, encoded by G_SO_1770 [SO_1770].
- prot_pool => prot_Q8EG41 in the cytosol. usage_prot_Q8EG41, encoded by G_SO_1769 [SO_1769].
- prot_pool => prot_Q8EG54 in the cytosol. usage_prot_Q8EG54, encoded by G_SO_1755 [SO_1755].
- prot_pool => prot_Q8EG64 in the cytosol. usage_prot_Q8EG64, encoded by G_SO_1744 [SO_1744].
- prot_pool => prot_Q8EG82 in the cytosol. usage_prot_Q8EG82, encoded by G_SO_1725 [SO_1725].
- prot_pool => prot_Q8EG83 in the cytosol. usage_prot_Q8EG83, encoded by G_SO_1724 [SO_1724].
- prot_pool => prot_Q8EG84 in the cytosol. usage_prot_Q8EG84, encoded by G_SO_1723 [SO_1723].
- prot_pool => prot_Q8EG90 in the cytosol. usage_prot_Q8EG90, encoded by G_SO_1716 [SO_1716].
- prot_pool => prot_Q8EG98 in the cytosol. usage_prot_Q8EG98, encoded by G_SO_1708 [SO_1708].
- prot_pool => prot_Q8EGB5 in the cytosol. usage_prot_Q8EGB5, encoded by G_SO_1690 [SO_1690].
- prot_pool => prot_Q8EGB6 in the cytosol. usage_prot_Q8EGB6, encoded by G_SO_1689 [SO_1689].
- prot_pool => prot_Q8EGC1 in the cytosol. usage_prot_Q8EGC1, encoded by G_SO_1683 [SO_1683].
- prot_pool => prot_Q8EGC2 in the cytosol. usage_prot_Q8EGC2, encoded by G_SO_1682 [SO_1682].
- prot_pool => prot_Q8EGC3 in the cytosol. usage_prot_Q8EGC3, encoded by G_SO_1681 [SO_1681].
- prot_pool => prot_Q8EGC4 in the cytosol. usage_prot_Q8EGC4, encoded by G_SO_1680 [SO_1680].
- prot_pool => prot_Q8EGC5 in the cytosol. usage_prot_Q8EGC5, encoded by G_SO_1679 [SO_1679].
- prot_pool => prot_Q8EGC6 in the cytosol. usage_prot_Q8EGC6, encoded by G_SO_1678 [SO_1678].
- prot_pool => prot_Q8EGC7 in the cytosol. usage_prot_Q8EGC7, encoded by G_SO_1677 [SO_1677].
- prot_pool => prot_Q8EGC8 in the cytosol. usage_prot_Q8EGC8, encoded by G_SO_1676 [SO_1676].
- prot_pool => prot_Q8EGD3 in the cytosol. usage_prot_Q8EGD3, encoded by G_SO_1671 [SO_1671].
- prot_pool => prot_Q8EGD4 in the cytosol. usage_prot_Q8EGD4, encoded by G_SO_1670 [SO_1670].
- prot_pool => prot_Q8EGD7 in the cytosol. usage_prot_Q8EGD7, encoded by G_SO_1667 [SO_1667].
- prot_pool => prot_Q8EGD8 in the cytosol. usage_prot_Q8EGD8, encoded by G_SO_1666 [SO_1666].
- prot_pool => prot_Q8EGD9 in the cytosol. usage_prot_Q8EGD9, encoded by G_SO_1665 [SO_1665].
- prot_pool => prot_Q8EGE0 in the cytosol. usage_prot_Q8EGE0, encoded by G_SO_1664 [SO_1664].
- prot_pool => prot_Q8EGE9 in the cytosol. usage_prot_Q8EGE9, encoded by G_SO_1655 [SO_1655].
- prot_pool => prot_Q8EGF1 in the cytosol. usage_prot_Q8EGF1, encoded by G_SO_1653 [SO_1653].
- prot_pool => prot_Q8EGF7 in the cytosol. usage_prot_Q8EGF7, encoded by G_SO_1647 [SO_1647].
- prot_pool => prot_Q8EGF9 in the cytosol. usage_prot_Q8EGF9, encoded by G_SO_1645 [SO_1645].
- prot_pool => prot_Q8EGG0 in the cytosol. usage_prot_Q8EGG0, encoded by G_SO_1644 [SO_1644].
- prot_pool => prot_Q8EGG2 in the cytosol. usage_prot_Q8EGG2, encoded by G_SO_1642 [SO_1642].
- prot_pool => prot_Q8EGG3 in the cytosol. usage_prot_Q8EGG3, encoded by G_SO_1641 [SO_1641].
- prot_pool => prot_Q8EGG4 in the cytosol. usage_prot_Q8EGG4, encoded by G_SO_1640 [SO_1640].
- prot_pool => prot_Q8EGG5 in the cytosol. usage_prot_Q8EGG5, encoded by G_SO_1639 [SO_1639].
- prot_pool => prot_Q8EGG9 in the cytosol. usage_prot_Q8EGG9, encoded by G_SO_1635 [SO_1635].
- prot_pool => prot_Q8EGH0 in the cytosol. usage_prot_Q8EGH0, encoded by G_SO_1634 [SO_1634].
- prot_pool => prot_Q8EGH1 in the cytosol. usage_prot_Q8EGH1, encoded by G_SO_1633 [SO_1633].
- prot_pool => prot_Q8EGH2 in the cytosol. usage_prot_Q8EGH2, encoded by G_SO_1632 [SO_1632].
- prot_pool => prot_Q8EGH3 in the cytosol. usage_prot_Q8EGH3, encoded by G_SO_1631 [SO_1631].
- prot_pool => prot_Q8EGH4 in the cytosol. usage_prot_Q8EGH4, encoded by G_SO_1630 [SO_1630].
- prot_pool => prot_Q8EGH5 in the cytosol. usage_prot_Q8EGH5, encoded by G_SO_1629 [SO_1629].
- prot_pool => prot_Q8EGH7 in the cytosol. usage_prot_Q8EGH7, encoded by G_SO_1627 [SO_1627].
- prot_pool => prot_Q8EGH8 in the cytosol. usage_prot_Q8EGH8, encoded by G_SO_1626 [SO_1626].
- prot_pool => prot_Q8EGH9 in the cytosol. usage_prot_Q8EGH9, encoded by G_SO_1625 [SO_1625].
- prot_pool => prot_Q8EGI0 in the cytosol. usage_prot_Q8EGI0, encoded by G_SO_1624 [SO_1624].
- prot_pool => prot_Q8EGI1 in the cytosol. usage_prot_Q8EGI1, encoded by G_SO_1623 [SO_1623].
- prot_pool => prot_Q8EGL6 in the cytosol. usage_prot_Q8EGL6, encoded by G_SO_1585 [SO_1585].
- prot_pool => prot_Q8EGN5 in the cytosol. usage_prot_Q8EGN5, encoded by G_SO_1565 [SO_1565].
- prot_pool => prot_Q8EGN7 in the cytosol. usage_prot_Q8EGN7, encoded by G_SO_1563 [SO_1563].
- prot_pool => prot_Q8EGN9 in the cytosol. usage_prot_Q8EGN9, encoded by G_SO_1560 [SO_1560].
- prot_pool => prot_Q8EGP8 in the cytosol. usage_prot_Q8EGP8, encoded by G_SO_1550 [SO_1550].
- prot_pool => prot_Q8EGQ7 in the cytosol. usage_prot_Q8EGQ7, encoded by G_SO_1538 [SO_1538].
- prot_pool => prot_Q8EGR4 in the cytosol. usage_prot_Q8EGR4, encoded by G_SO_1531 [SO_1531].
- prot_pool => prot_Q8EGR8 in the cytosol. usage_prot_Q8EGR8, encoded by G_SO_1526 [SO_1526].
- prot_pool => prot_Q8EGR9 in the cytosol. usage_prot_Q8EGR9, encoded by G_SO_1525 [SO_1525].
- prot_pool => prot_Q8EGS1 in the cytosol. usage_prot_Q8EGS1, encoded by G_SO_1523 [SO_1523].
- prot_pool => prot_Q8EGS2 in the cytosol. usage_prot_Q8EGS2, encoded by G_SO_1522 [SO_1522].
- prot_pool => prot_Q8EGS3 in the cytosol. usage_prot_Q8EGS3, encoded by G_SO_1521 [SO_1521].
- prot_pool => prot_Q8EGS4 in the cytosol. usage_prot_Q8EGS4, encoded by G_SO_1520 [SO_1520].
- prot_pool => prot_Q8EGS5 in the cytosol. usage_prot_Q8EGS5, encoded by G_SO_1519 [SO_1519].
- prot_pool => prot_Q8EGS6 in the cytosol. usage_prot_Q8EGS6, encoded by G_SO_1518 [SO_1518].
- prot_pool => prot_Q8EGT5 in the cytosol. usage_prot_Q8EGT5, encoded by G_SO_1506 [SO_1506].
- prot_pool => prot_Q8EGU2 in the cytosol. usage_prot_Q8EGU2, encoded by G_SO_1499 [SO_1499].
- prot_pool => prot_Q8EGU3 in the cytosol. usage_prot_Q8EGU3, encoded by G_SO_1498 [SO_1498].
- prot_pool => prot_Q8EGU5 in the cytosol. usage_prot_Q8EGU5, encoded by G_SO_1496 [SO_1496].
- prot_pool => prot_Q8EGU7 in the cytosol. usage_prot_Q8EGU7, encoded by G_SO_1494 [SO_1494].
- prot_pool => prot_Q8EGU8 in the cytosol. usage_prot_Q8EGU8, encoded by G_SO_1493 [SO_1493].
- prot_pool => prot_Q8EGV1 in the cytosol. usage_prot_Q8EGV1, encoded by G_SO_1490 [SO_1490].
- prot_pool => prot_Q8EGV7 in the cytosol. usage_prot_Q8EGV7, encoded by G_SO_1484 [SO_1484].
- prot_pool => prot_Q8EGV8 in the cytosol. usage_prot_Q8EGV8, encoded by G_SO_1483 [SO_1483].
- prot_pool => prot_Q8EGW0 in the cytosol. usage_prot_Q8EGW0, encoded by G_SO_1481 [SO_1481].
- prot_pool => prot_Q8EH02 in the cytosol. usage_prot_Q8EH02, encoded by G_SO_1430 [SO_1430].
- prot_pool => prot_Q8EH03 in the cytosol. usage_prot_Q8EH03, encoded by G_SO_1429 [SO_1429].
- prot_pool => prot_Q8EH04 in the cytosol. usage_prot_Q8EH04, encoded by G_SO_1428 [SO_1428].
- prot_pool => prot_Q8EH05 in the cytosol. usage_prot_Q8EH05, encoded by G_SO_1427 [SO_1427].
- prot_pool => prot_Q8EH10 in the cytosol. usage_prot_Q8EH10, encoded by G_SO_1421 [SO_1421].
- prot_pool => prot_Q8EH21 in the cytosol. usage_prot_Q8EH21, encoded by G_SO_1410 [SO_1410].
- prot_pool => prot_Q8EH24 in the cytosol. usage_prot_Q8EH24, encoded by G_SO_1407 [SO_1407].
- prot_pool => prot_Q8EH25 in the cytosol. usage_prot_Q8EH25, encoded by G_SO_1406 [SO_1406].
- prot_pool => prot_Q8EH30 in the cytosol. usage_prot_Q8EH30, encoded by G_SO_1401 [SO_1401].
- prot_pool => prot_Q8EH34 in the cytosol. usage_prot_Q8EH34, encoded by G_SO_1397 [SO_1397].
- prot_pool => prot_Q8EH35 in the cytosol. usage_prot_Q8EH35, encoded by G_SO_1396 [SO_1396].
- prot_pool => prot_Q8EH39 in the cytosol. usage_prot_Q8EH39, encoded by G_SO_1391 [SO_1391].
- prot_pool => prot_Q8EH49 in the cytosol. usage_prot_Q8EH49, encoded by G_SO_1381 [SO_1381].
- prot_pool => prot_Q8EH62 in the cytosol. usage_prot_Q8EH62, encoded by G_SO_1368 [SO_1368].
- prot_pool => prot_Q8EH63 in the cytosol. usage_prot_Q8EH63, encoded by G_SO_1367 [SO_1367].
- prot_pool => prot_Q8EH64 in the cytosol. usage_prot_Q8EH64, encoded by G_SO_1366 [SO_1366].
- prot_pool => prot_Q8EH67 in the cytosol. usage_prot_Q8EH67, encoded by G_SO_1363 [SO_1363].
- prot_pool => prot_Q8EH68 in the cytosol. usage_prot_Q8EH68, encoded by G_SO_1362 [SO_1362].
- prot_pool => prot_Q8EH69 in the cytosol. usage_prot_Q8EH69, encoded by G_SO_1361 [SO_1361].
- prot_pool => prot_Q8EH70 in the cytosol. usage_prot_Q8EH70, encoded by G_SO_1360 [SO_1360].
- prot_pool => prot_Q8EH72 in the cytosol. usage_prot_Q8EH72, encoded by G_SO_1357 [SO_1357].
- prot_pool => prot_Q8EH73 in the cytosol. usage_prot_Q8EH73, encoded by G_SO_1356 [SO_1356].
- prot_pool => prot_Q8EH75 in the cytosol. usage_prot_Q8EH75, encoded by G_SO_1354 [SO_1354].
- prot_pool => prot_Q8EH77 in the cytosol. usage_prot_Q8EH77, encoded by G_SO_1352 [SO_1352].
- prot_pool => prot_Q8EH78 in the cytosol. usage_prot_Q8EH78, encoded by G_SO_1351 [SO_1351].
- prot_pool => prot_Q8EH81 in the cytosol. usage_prot_Q8EH81, encoded by G_SO_1348 [SO_1348].
- prot_pool => prot_Q8EH88 in the cytosol. usage_prot_Q8EH88, encoded by G_SO_1341 [SO_1341].
- prot_pool => prot_Q8EH93 in the cytosol. usage_prot_Q8EH93, encoded by G_SO_1336 [SO_1336].
- prot_pool => prot_Q8EH94 in the cytosol. usage_prot_Q8EH94, encoded by G_SO_1335 [SO_1335].
- prot_pool => prot_Q8EH96 in the cytosol. usage_prot_Q8EH96, encoded by G_SO_1333 [SO_1333].
- prot_pool => prot_Q8EH97 in the cytosol. usage_prot_Q8EH97, encoded by G_SO_1332 [SO_1332].
- prot_pool => prot_Q8EH98 in the cytosol. usage_prot_Q8EH98, encoded by G_SO_1331 [SO_1331].
- prot_pool => prot_Q8EHA0 in the cytosol. usage_prot_Q8EHA0, encoded by G_SO_1329 [SO_1329].
- prot_pool => prot_Q8EHA4 in the cytosol. usage_prot_Q8EHA4, encoded by G_SO_1325 [SO_1325].
- prot_pool => prot_Q8EHA5 in the cytosol. usage_prot_Q8EHA5, encoded by G_SO_1324 [SO_1324].
- prot_pool => prot_Q8EHA7 in the cytosol. usage_prot_Q8EHA7, encoded by G_SO_1322 [SO_1322].
- prot_pool => prot_Q8EHA8 in the cytosol. usage_prot_Q8EHA8, encoded by G_SO_1321 [SO_1321].
- prot_pool => prot_Q8EHB3 in the cytosol. usage_prot_Q8EHB3, encoded by G_SO_1315 [SO_1315].
- prot_pool => prot_Q8EHC1 in the cytosol. usage_prot_Q8EHC1, encoded by G_SO_1307 [SO_1307].
- prot_pool => prot_Q8EHC6 in the cytosol. usage_prot_Q8EHC6, encoded by G_SO_1302 [SO_1302].
- prot_pool => prot_Q8EHC7 in the cytosol. usage_prot_Q8EHC7, encoded by G_SO_1301 [SO_1301].
- prot_pool => prot_Q8EHC8 in the cytosol. usage_prot_Q8EHC8, encoded by G_SO_1300 [SO_1300].
- prot_pool => prot_Q8EHD3 in the cytosol. usage_prot_Q8EHD3, encoded by G_SO_1293 [SO_1293].
- prot_pool => prot_Q8EHD4 in the cytosol. usage_prot_Q8EHD4, encoded by G_SO_1292 [SO_1292].
- prot_pool => prot_Q8EHD5 in the cytosol. usage_prot_Q8EHD5, encoded by G_SO_1291 [SO_1291].
- prot_pool => prot_Q8EHD7 in the cytosol. usage_prot_Q8EHD7, encoded by G_SO_1288 [SO_1288].
- prot_pool => prot_Q8EHD9 in the cytosol. usage_prot_Q8EHD9, encoded by G_SO_1286 [SO_1286].
- prot_pool => prot_Q8EHE1 in the cytosol. usage_prot_Q8EHE1, encoded by G_SO_1284 [SO_1284].
- prot_pool => prot_Q8EHE7 in the cytosol. usage_prot_Q8EHE7, encoded by G_SO_1276 [SO_1276].
- prot_pool => prot_Q8EHE8 in the cytosol. usage_prot_Q8EHE8, encoded by G_SO_1275 [SO_1275].
- prot_pool => prot_Q8EHE9 in the cytosol. usage_prot_Q8EHE9, encoded by G_SO_1274 [SO_1274].
- prot_pool => prot_Q8EHF0 in the cytosol. usage_prot_Q8EHF0, encoded by G_SO_1273 [SO_1273].
- prot_pool => prot_Q8EHF1 in the cytosol. usage_prot_Q8EHF1, encoded by G_SO_1272 [SO_1272].
- prot_pool => prot_Q8EHF2 in the cytosol. usage_prot_Q8EHF2, encoded by G_SO_1271 [SO_1271].
- prot_pool => prot_Q8EHF3 in the cytosol. usage_prot_Q8EHF3, encoded by G_SO_1270 [SO_1270].
- prot_pool => prot_Q8EHF4 in the cytosol. usage_prot_Q8EHF4, encoded by G_SO_1268 [SO_1268].
- prot_pool => prot_Q8EHF5 in the cytosol. usage_prot_Q8EHF5, encoded by G_SO_1267 [SO_1267].
- prot_pool => prot_Q8EHG0 in the cytosol. usage_prot_Q8EHG0, encoded by G_SO_1261 [SO_1261].
- prot_pool => prot_Q8EHG3 in the cytosol. usage_prot_Q8EHG3, encoded by G_SO_1258 [SO_1258].
- prot_pool => prot_Q8EHI5 in the cytosol. usage_prot_Q8EHI5, encoded by G_SO_1236 [SO_1236].
- prot_pool => prot_Q8EHI8 in the cytosol. usage_prot_Q8EHI8, encoded by G_SO_1233 [SO_1233].
- prot_pool => prot_Q8EHI9 in the cytosol. usage_prot_Q8EHI9, encoded by G_SO_1232 [SO_1232].
- prot_pool => prot_Q8EHJ8 in the cytosol. usage_prot_Q8EHJ8, encoded by G_SO_1223 [SO_1223].
- prot_pool => prot_Q8EHK0 in the cytosol. usage_prot_Q8EHK0, encoded by G_SO_1221 [SO_1221].
- prot_pool => prot_Q8EHK2 in the cytosol. usage_prot_Q8EHK2, encoded by G_SO_1219 [SO_1219].
- prot_pool => prot_Q8EHK3 in the cytosol. usage_prot_Q8EHK3, encoded by G_SO_1218 [SO_1218].
- prot_pool => prot_Q8EHK4 in the cytosol. usage_prot_Q8EHK4, encoded by G_SO_1217 [SO_1217].
- prot_pool => prot_Q8EHK7 in the cytosol. usage_prot_Q8EHK7, encoded by G_SO_1214 [SO_1214].
- prot_pool => prot_Q8EHK8 in the cytosol. usage_prot_Q8EHK8, encoded by G_SO_1213 [SO_1213].
- prot_pool => prot_Q8EHL3 in the cytosol. usage_prot_Q8EHL3, encoded by G_SO_1207 [SO_1207].
- prot_pool => prot_Q8EHL6 in the cytosol. usage_prot_Q8EHL6, encoded by G_SO_1203 [SO_1203].
- prot_pool => prot_Q8EHL9 in the cytosol. usage_prot_Q8EHL9, encoded by G_SO_1200 [SO_1200].
- prot_pool => prot_Q8EHM0 in the cytosol. usage_prot_Q8EHM0, encoded by G_SO_1199 [SO_1199].
- prot_pool => prot_Q8EHM1 in the cytosol. usage_prot_Q8EHM1, encoded by G_SO_1198 [SO_1198].
- prot_pool => prot_Q8EHM2 in the cytosol. usage_prot_Q8EHM2, encoded by G_SO_1197 [SO_1197].
- prot_pool => prot_Q8EHN6 in the cytosol. usage_prot_Q8EHN6, encoded by G_SO_1183 [SO_1183].
- prot_pool => prot_Q8EHP0 in the cytosol. usage_prot_Q8EHP0, encoded by G_SO_1178 [SO_1178].
- prot_pool => prot_Q8EHP4 in the cytosol. usage_prot_Q8EHP4, encoded by G_SO_1174 [SO_1174].
- prot_pool => prot_Q8EHP6 in the cytosol. usage_prot_Q8EHP6, encoded by G_SO_1172 [SO_1172].
- prot_pool => prot_Q8EHP9 in the cytosol. usage_prot_Q8EHP9, encoded by G_SO_1168 [SO_1168].
- prot_pool => prot_Q8EHQ3 in the cytosol. usage_prot_Q8EHQ3, encoded by G_SO_1164 [SO_1164].
- prot_pool => prot_Q8EHQ9 in the cytosol. usage_prot_Q8EHQ9, encoded by G_SO_1158 [SO_1158].
- prot_pool => prot_Q8EHR7 in the cytosol. usage_prot_Q8EHR7, encoded by G_SO_1150 [SO_1150].
- prot_pool => prot_Q8EHS2 in the cytosol. usage_prot_Q8EHS2, encoded by G_SO_1145 [SO_1145].
- prot_pool => prot_Q8EHS5 in the cytosol. usage_prot_Q8EHS5, encoded by G_SO_1142 [SO_1142].
- prot_pool => prot_Q8EHS6 in the cytosol. usage_prot_Q8EHS6, encoded by G_SO_1141 [SO_1141].
- prot_pool => prot_Q8EHS7 in the cytosol. usage_prot_Q8EHS7, encoded by G_SO_1140 [SO_1140].
- prot_pool => prot_Q8EHT9 in the cytosol. usage_prot_Q8EHT9, encoded by G_SO_1124 [SO_1124].
- prot_pool => prot_Q8EHU1 in the cytosol. usage_prot_Q8EHU1, encoded by G_SO_1122 [SO_1122].
- prot_pool => prot_Q8EHU2 in the cytosol. usage_prot_Q8EHU2, encoded by G_SO_1121 [SO_1121].
- prot_pool => prot_Q8EHU3 in the cytosol. usage_prot_Q8EHU3, encoded by G_SO_1120 [SO_1120].
- prot_pool => prot_Q8EHU6 in the cytosol. usage_prot_Q8EHU6, encoded by G_SO_1117 [SO_1117].
- prot_pool => prot_Q8EHU8 in the cytosol. usage_prot_Q8EHU8, encoded by G_SO_1115 [SO_1115].
- prot_pool => prot_Q8EHV0 in the cytosol. usage_prot_Q8EHV0, encoded by G_SO_1112 [SO_1112].
- prot_pool => prot_Q8EHV1 in the cytosol. usage_prot_Q8EHV1, encoded by G_SO_1111 [SO_1111].
- prot_pool => prot_Q8EHV4 in the cytosol. usage_prot_Q8EHV4, encoded by G_SO_1108 [SO_1108].
- prot_pool => prot_Q8EHV5 in the cytosol. usage_prot_Q8EHV5, encoded by G_SO_1107 [SO_1107].
- prot_pool => prot_Q8EHV6 in the cytosol. usage_prot_Q8EHV6, encoded by G_SO_1106 [SO_1106].
- prot_pool => prot_Q8EHV7 in the cytosol. usage_prot_Q8EHV7, encoded by G_SO_1105 [SO_1105].
- prot_pool => prot_Q8EHV8 in the cytosol. usage_prot_Q8EHV8, encoded by G_SO_1104 [SO_1104].
- prot_pool => prot_Q8EHV9 in the cytosol. usage_prot_Q8EHV9, encoded by G_SO_1103 [SO_1103].
- prot_pool => prot_Q8EHW1 in the cytosol. usage_prot_Q8EHW1, encoded by G_SO_1101 [SO_1101].
- prot_pool => prot_Q8EHW2 in the cytosol. usage_prot_Q8EHW2, encoded by G_SO_1100 [SO_1100].
- prot_pool => prot_Q8EHW4 in the cytosol. usage_prot_Q8EHW4, encoded by G_SO_1098 [SO_1098].
- prot_pool => prot_Q8EHX2 in the cytosol. usage_prot_Q8EHX2, encoded by G_SO_1087 [SO_1087].
- prot_pool => prot_Q8EHY0 in the cytosol. usage_prot_Q8EHY0, encoded by G_SO_1074 [SO_1074].
- prot_pool => prot_Q8EHY4 in the cytosol. usage_prot_Q8EHY4, encoded by G_SO_1070 [SO_1070].
- prot_pool => prot_Q8EHZ2 in the cytosol. usage_prot_Q8EHZ2, encoded by G_SO_1062 [SO_1062].
- prot_pool => prot_Q8EHZ5 in the cytosol. usage_prot_Q8EHZ5, encoded by G_SO_1059 [SO_1059].
- prot_pool => prot_Q8EI01 in the cytosol. usage_prot_Q8EI01, encoded by G_SO_1052 [SO_1052].
- prot_pool => prot_Q8EI09 in the cytosol. usage_prot_Q8EI09, encoded by G_SO_1044 [SO_1044].
- prot_pool => prot_Q8EI10 in the cytosol. usage_prot_Q8EI10, encoded by G_SO_1043 [SO_1043].
- prot_pool => prot_Q8EI11 in the cytosol. usage_prot_Q8EI11, encoded by G_SO_1042 [SO_1042].
- prot_pool => prot_Q8EI14 in the cytosol. usage_prot_Q8EI14, encoded by G_SO_1039 [SO_1039].
- prot_pool => prot_Q8EI15 in the cytosol. usage_prot_Q8EI15, encoded by G_SO_1038 [SO_1038].
- prot_pool => prot_Q8EI16 in the cytosol. usage_prot_Q8EI16, encoded by G_SO_1037 [SO_1037].
- prot_pool => prot_Q8EI17 in the cytosol. usage_prot_Q8EI17, encoded by G_SO_1036 [SO_1036].
- prot_pool => prot_Q8EI18 in the cytosol. usage_prot_Q8EI18, encoded by G_SO_1035 [SO_1035].
- prot_pool => prot_Q8EI19 in the cytosol. usage_prot_Q8EI19, encoded by G_SO_1034 [SO_1034].
- prot_pool => prot_Q8EI20 in the cytosol. usage_prot_Q8EI20, encoded by G_SO_1033 [SO_1033].
- prot_pool => prot_Q8EI22 in the cytosol. usage_prot_Q8EI22, encoded by G_SO_1031 [SO_1031].
- prot_pool => prot_Q8EI23 in the cytosol. usage_prot_Q8EI23, encoded by G_SO_1030 [SO_1030].
- prot_pool => prot_Q8EI29 in the cytosol. usage_prot_Q8EI29, encoded by G_SO_1021 [SO_1021].
- prot_pool => prot_Q8EI30 in the cytosol. usage_prot_Q8EI30, encoded by G_SO_1020 [SO_1020].
- prot_pool => prot_Q8EI31 in the cytosol. usage_prot_Q8EI31, encoded by G_SO_1019 [SO_1019].
- prot_pool => prot_Q8EI32 in the cytosol. usage_prot_Q8EI32, encoded by G_SO_1018 [SO_1018].
- prot_pool => prot_Q8EI33 in the cytosol. usage_prot_Q8EI33, encoded by G_SO_1017 [SO_1017].
- prot_pool => prot_Q8EI34 in the cytosol. usage_prot_Q8EI34, encoded by G_SO_1016 [SO_1016].
- prot_pool => prot_Q8EI35 in the cytosol. usage_prot_Q8EI35, encoded by G_SO_1015 [SO_1015].
- prot_pool => prot_Q8EI36 in the cytosol. usage_prot_Q8EI36, encoded by G_SO_1014 [SO_1014].
- prot_pool => prot_Q8EI37 in the cytosol. usage_prot_Q8EI37, encoded by G_SO_1013 [SO_1013].
- prot_pool => prot_Q8EI38 in the cytosol. usage_prot_Q8EI38, encoded by G_SO_1012 [SO_1012].
- prot_pool => prot_Q8EI39 in the cytosol. usage_prot_Q8EI39, encoded by G_SO_1011 [SO_1011].
- prot_pool => prot_Q8EI40 in the cytosol. usage_prot_Q8EI40, encoded by G_SO_1010 [SO_1010].
- prot_pool => prot_Q8EI41 in the cytosol. usage_prot_Q8EI41, encoded by G_SO_1009 [SO_1009].
- prot_pool => prot_Q8EI43 in the cytosol. usage_prot_Q8EI43, encoded by G_SO_1007 [SO_1007].
- prot_pool => prot_Q8EI44 in the cytosol. usage_prot_Q8EI44, encoded by G_SO_1006 [SO_1006].
- prot_pool => prot_Q8EI49 in the cytosol. usage_prot_Q8EI49, encoded by G_SO_1001 [SO_1001].
- prot_pool => prot_Q8EI58 in the cytosol. usage_prot_Q8EI58, encoded by G_SO_0992 [SO_0992].
- prot_pool => prot_Q8EI61 in the cytosol. usage_prot_Q8EI61, encoded by G_SO_0988 [SO_0988].
- prot_pool => prot_Q8EI63 in the cytosol. usage_prot_Q8EI63, encoded by G_SO_0986 [SO_0986].
- prot_pool => prot_Q8EI69 in the cytosol. usage_prot_Q8EI69, encoded by G_SO_0978 [SO_0978].
- prot_pool => prot_Q8EI78 in the cytosol. usage_prot_Q8EI78, encoded by G_SO_0968 [SO_0968].
- prot_pool => prot_Q8EI84 in the cytosol. usage_prot_Q8EI84, encoded by G_SO_0960 [SO_0960].
- prot_pool => prot_Q8EI85 in the cytosol. usage_prot_Q8EI85, encoded by G_SO_0959 [SO_0959].
- prot_pool => prot_Q8EI88 in the cytosol. usage_prot_Q8EI88, encoded by G_SO_0956 [SO_0956].
- prot_pool => prot_Q8EI94 in the cytosol. usage_prot_Q8EI94, encoded by G_SO_0949 [SO_0949].
- prot_pool => prot_Q8EIA8 in the cytosol. usage_prot_Q8EIA8, encoded by G_SO_0935 [SO_0935].
- prot_pool => prot_Q8EIB0 in the cytosol. usage_prot_Q8EIB0, encoded by G_SO_0933 [SO_0933].
- prot_pool => prot_Q8EIB1 in the cytosol. usage_prot_Q8EIB1, encoded by G_SO_0932 [SO_0932].
- prot_pool => prot_Q8EIB2 in the cytosol. usage_prot_Q8EIB2, encoded by G_SO_0931 [SO_0931].
- prot_pool => prot_Q8EIB3 in the cytosol. usage_prot_Q8EIB3, encoded by G_SO_0930 [SO_0930].
- prot_pool => prot_Q8EIB4 in the cytosol. usage_prot_Q8EIB4, encoded by G_SO_0929 [SO_0929].
- prot_pool => prot_Q8EIC1 in the cytosol. usage_prot_Q8EIC1, encoded by G_SO_0922 [SO_0922].
- prot_pool => prot_Q8EIC4 in the cytosol. usage_prot_Q8EIC4, encoded by G_SO_0919 [SO_0919].
- prot_pool => prot_Q8EIC9 in the cytosol. usage_prot_Q8EIC9, encoded by G_SO_0914 [SO_0914].
- prot_pool => prot_Q8EID5 in the cytosol. usage_prot_Q8EID5, encoded by G_SO_0907 [SO_0907].
- prot_pool => prot_Q8EID6 in the cytosol. usage_prot_Q8EID6, encoded by G_SO_0906 [SO_0906].
- prot_pool => prot_Q8EID7 in the cytosol. usage_prot_Q8EID7, encoded by G_SO_0905 [SO_0905].
- prot_pool => prot_Q8EID8 in the cytosol. usage_prot_Q8EID8, encoded by G_SO_0904 [SO_0904].
- prot_pool => prot_Q8EID9 in the cytosol. usage_prot_Q8EID9, encoded by G_SO_0903 [SO_0903].
- prot_pool => prot_Q8EIE0 in the cytosol. usage_prot_Q8EIE0, encoded by G_SO_0902 [SO_0902].
- prot_pool => prot_Q8EIE2 in the cytosol. usage_prot_Q8EIE2, encoded by G_SO_0900 [SO_0900].
- prot_pool => prot_Q8EIE7 in the cytosol. usage_prot_Q8EIE7, encoded by G_SO_0895 [SO_0895].
- prot_pool => prot_Q8EIF1 in the cytosol. usage_prot_Q8EIF1, encoded by G_SO_0888 [SO_0888].
- prot_pool => prot_Q8EIF2 in the cytosol. usage_prot_Q8EIF2, encoded by G_SO_0887 [SO_0887].
- prot_pool => prot_Q8EIF4 in the cytosol. usage_prot_Q8EIF4, encoded by G_SO_0885 [SO_0885].
- prot_pool => prot_Q8EIF6 in the cytosol. usage_prot_Q8EIF6, encoded by G_SO_0883 [SO_0883].
- prot_pool => prot_Q8EIG1 in the cytosol. usage_prot_Q8EIG1, encoded by G_SO_0878 [SO_0878].
- prot_pool => prot_Q8EIG3 in the cytosol. usage_prot_Q8EIG3, encoded by G_SO_0876 [SO_0876].
- prot_pool => prot_Q8EIG8 in the cytosol. usage_prot_Q8EIG8, encoded by G_SO_0871 [SO_0871].
- prot_pool => prot_Q8EIG9 in the cytosol. usage_prot_Q8EIG9, encoded by G_SO_0870 [SO_0870].
- prot_pool => prot_Q8EIH0 in the cytosol. usage_prot_Q8EIH0, encoded by G_SO_0869 [SO_0869].
- prot_pool => prot_Q8EIH7 in the cytosol. usage_prot_Q8EIH7, encoded by G_SO_0862 [SO_0862].
- prot_pool => prot_Q8EII1 in the cytosol. usage_prot_Q8EII1, encoded by G_SO_0858 [SO_0858].
- prot_pool => prot_Q8EIJ0 in the cytosol. usage_prot_Q8EIJ0, encoded by G_SO_0849 [SO_0849].
- prot_pool => prot_Q8EIJ1 in the cytosol. usage_prot_Q8EIJ1, encoded by G_SO_0848 [SO_0848].
- prot_pool => prot_Q8EIJ2 in the cytosol. usage_prot_Q8EIJ2, encoded by G_SO_0847 [SO_0847].
- prot_pool => prot_Q8EIJ3 in the cytosol. usage_prot_Q8EIJ3, encoded by G_SO_0846 [SO_0846].
- prot_pool => prot_Q8EIJ4 in the cytosol. usage_prot_Q8EIJ4, encoded by G_SO_0845 [SO_0845].
- prot_pool => prot_Q8EIJ9 in the cytosol. usage_prot_Q8EIJ9, encoded by G_SO_0840 [SO_0840].
- prot_pool => prot_Q8EIK2 in the cytosol. usage_prot_Q8EIK2, encoded by G_SO_0837 [SO_0837].
- prot_pool => prot_Q8EIK8 in the cytosol. usage_prot_Q8EIK8, encoded by G_SO_0831 [SO_0831].
- prot_pool => prot_Q8EIK9 in the cytosol. usage_prot_Q8EIK9, encoded by G_SO_0830 [SO_0830].
- prot_pool => prot_Q8EIL2 in the cytosol. usage_prot_Q8EIL2, encoded by G_SO_0827 [SO_0827].
- prot_pool => prot_Q8EIL3 in the cytosol. usage_prot_Q8EIL3, encoded by G_SO_0826 [SO_0826].
- prot_pool => prot_Q8EIM0 in the cytosol. usage_prot_Q8EIM0, encoded by G_SO_0818 [SO_0818].
- prot_pool => prot_Q8EIM3 in the cytosol. usage_prot_Q8EIM3, encoded by G_SO_0815 [SO_0815].
- prot_pool => prot_Q8EIM7 in the cytosol. usage_prot_Q8EIM7, encoded by G_SO_0811 [SO_0811].
- prot_pool => prot_Q8EIM8 in the cytosol. usage_prot_Q8EIM8, encoded by G_SO_0810 [SO_0810].
- prot_pool => prot_Q8EIN0 in the cytosol. usage_prot_Q8EIN0, encoded by G_SO_0807 [SO_0807].
- prot_pool => prot_Q8EIN1 in the cytosol. usage_prot_Q8EIN1, encoded by G_SO_0806 [SO_0806].
- prot_pool => prot_Q8EIN2 in the cytosol. usage_prot_Q8EIN2, encoded by G_SO_0805 [SO_0805].
- prot_pool => prot_Q8EIN6 in the cytosol. usage_prot_Q8EIN6, encoded by G_SO_0801 [SO_0801].
- prot_pool => prot_Q8EIQ6 in the cytosol. usage_prot_Q8EIQ6, encoded by G_SO_0781 [SO_0781].
- prot_pool => prot_Q8EIQ7 in the cytosol. usage_prot_Q8EIQ7, encoded by G_SO_0780 [SO_0780].
- prot_pool => prot_Q8EIQ8 in the cytosol. usage_prot_Q8EIQ8, encoded by G_SO_0779 [SO_0779].
- prot_pool => prot_Q8EIQ9 in the cytosol. usage_prot_Q8EIQ9, encoded by G_SO_0778 [SO_0778].
- prot_pool => prot_Q8EIR0 in the cytosol. usage_prot_Q8EIR0, encoded by G_SO_0777 [SO_0777].
- prot_pool => prot_Q8EIR3 in the cytosol. usage_prot_Q8EIR3, encoded by G_SO_0774 [SO_0774].
- prot_pool => prot_Q8EIR4 in the cytosol. usage_prot_Q8EIR4, encoded by G_SO_0772 [SO_0772].
- prot_pool => prot_Q8EIS0 in the cytosol. usage_prot_Q8EIS0, encoded by G_SO_0765 [SO_0765].
- prot_pool => prot_Q8EIS3 in the cytosol. usage_prot_Q8EIS3, encoded by G_SO_0762 [SO_0762].
- prot_pool => prot_Q8EIS5 in the cytosol. usage_prot_Q8EIS5, encoded by G_SO_0760 [SO_0760].
- prot_pool => prot_Q8EIS9 in the cytosol. usage_prot_Q8EIS9, encoded by G_SO_0756 [SO_0756].
- prot_pool => prot_Q8EIT1 in the cytosol. usage_prot_Q8EIT1, encoded by G_SO_0754 [SO_0754].
- prot_pool => prot_Q8EIT4 in the cytosol. usage_prot_Q8EIT4, encoded by G_SO_0750 [SO_0750].
- prot_pool => prot_Q8EIT7 in the cytosol. usage_prot_Q8EIT7, encoded by G_SO_0747 [SO_0747].
- prot_pool => prot_Q8EIT8 in the cytosol. usage_prot_Q8EIT8, encoded by G_SO_0746 [SO_0746].
- prot_pool => prot_Q8EIU0 in the cytosol. usage_prot_Q8EIU0, encoded by G_SO_0744 [SO_0744].
- prot_pool => prot_Q8EIU1 in the cytosol. usage_prot_Q8EIU1, encoded by G_SO_0743 [SO_0743].
- prot_pool => prot_Q8EIU2 in the cytosol. usage_prot_Q8EIU2, encoded by G_SO_0742 [SO_0742].
- prot_pool => prot_Q8EIU3 in the cytosol. usage_prot_Q8EIU3, encoded by G_SO_0741 [SO_0741].
- prot_pool => prot_Q8EIU4 in the cytosol. usage_prot_Q8EIU4, encoded by G_SO_0740 [SO_0740].
- prot_pool => prot_Q8EIV5 in the cytosol. usage_prot_Q8EIV5, encoded by G_SO_0725 [SO_0725].
- prot_pool => prot_Q8EIW2 in the cytosol. usage_prot_Q8EIW2, encoded by G_SO_0717 [SO_0717].
- prot_pool => prot_Q8EIW3 in the cytosol. usage_prot_Q8EIW3, encoded by G_SO_0716 [SO_0716].
- prot_pool => prot_Q8EIW4 in the cytosol. usage_prot_Q8EIW4, encoded by G_SO_0715 [SO_0715].
- prot_pool => prot_Q8EIW5 in the cytosol. usage_prot_Q8EIW5, encoded by G_SO_0714 [SO_0714].
- prot_pool => prot_Q8EIX5 in the cytosol. usage_prot_Q8EIX5, encoded by G_SO_0702 [SO_0702].
- prot_pool => prot_Q8EIY1 in the cytosol. usage_prot_Q8EIY1, encoded by G_SO_0696 [SO_0696].
- prot_pool => prot_Q8EIY2 in the cytosol. usage_prot_Q8EIY2, encoded by G_SO_0695 [SO_0695].
- prot_pool => prot_Q8EIY3 in the cytosol. usage_prot_Q8EIY3, encoded by G_SO_0694 [SO_0694].
- prot_pool => prot_Q8EIY4 in the cytosol. usage_prot_Q8EIY4, encoded by G_SO_0693 [SO_0693].
- prot_pool => prot_Q8EJ40 in the cytosol. usage_prot_Q8EJ40, encoded by G_SO_0633 [SO_0633].
- prot_pool => prot_Q8EJ54 in the cytosol. usage_prot_Q8EJ54, encoded by G_SO_0619 [SO_0619].
- prot_pool => prot_Q8EJ55 in the cytosol. usage_prot_Q8EJ55, encoded by G_SO_0618 [SO_0618].
- prot_pool => prot_Q8EJ59 in the cytosol. usage_prot_Q8EJ59, encoded by G_SO_0613 [SO_0613].
- prot_pool => prot_Q8EJ62 in the cytosol. usage_prot_Q8EJ62, encoded by G_SO_0610 [SO_0610].
- prot_pool => prot_Q8EJ63 in the cytosol. usage_prot_Q8EJ63, encoded by G_SO_0609 [SO_0609].
- prot_pool => prot_Q8EJ64 in the cytosol. usage_prot_Q8EJ64, encoded by G_SO_0608 [SO_0608].
- prot_pool => prot_Q8EJ71 in the cytosol. usage_prot_Q8EJ71, encoded by G_SO_0600 [SO_0600].
- prot_pool => prot_Q8EJ79 in the cytosol. usage_prot_Q8EJ79, encoded by G_SO_0591 [SO_0591].
- prot_pool => prot_Q8EJ80 in the cytosol. usage_prot_Q8EJ80, encoded by G_SO_0588 [SO_0588].
- prot_pool => prot_Q8EJ81 in the cytosol. usage_prot_Q8EJ81, encoded by G_SO_0587 [SO_0587].
- prot_pool => prot_Q8EJ83 in the cytosol. usage_prot_Q8EJ83, encoded by G_SO_0585 [SO_0585].
- prot_pool => prot_Q8EJ86 in the cytosol. usage_prot_Q8EJ86, encoded by G_SO_0582 [SO_0582].
- prot_pool => prot_Q8EJ96 in the cytosol. usage_prot_Q8EJ96, encoded by G_SO_0572 [SO_0572].
- prot_pool => prot_Q8EJA1 in the cytosol. usage_prot_Q8EJA1, encoded by G_SO_0567 [SO_0567].
- prot_pool => prot_Q8EJA2 in the cytosol. usage_prot_Q8EJA2, encoded by G_SO_0566 [SO_0566].
- prot_pool => prot_Q8EJA3 in the cytosol. usage_prot_Q8EJA3, encoded by G_SO_0565 [SO_0565].
- prot_pool => prot_Q8EJA7 in the cytosol. usage_prot_Q8EJA7, encoded by G_SO_0560 [SO_0560].
- prot_pool => prot_Q8EJC9 in the cytosol. usage_prot_Q8EJC9, encoded by G_SO_0538 [SO_0538].
- prot_pool => prot_Q8EJD3 in the cytosol. usage_prot_Q8EJD3, encoded by G_SO_0534 [SO_0534].
- prot_pool => prot_Q8EJD4 in the cytosol. usage_prot_Q8EJD4, encoded by G_SO_0533 [SO_0533].
- prot_pool => prot_Q8EJD7 in the cytosol. usage_prot_Q8EJD7, encoded by G_SO_0530 [SO_0530].
- prot_pool => prot_Q8EJE7 in the cytosol. usage_prot_Q8EJE7, encoded by G_SO_0520 [SO_0520].
- prot_pool => prot_Q8EJF5 in the cytosol. usage_prot_Q8EJF5, encoded by G_SO_0512 [SO_0512].
- prot_pool => prot_Q8EJF6 in the cytosol. usage_prot_Q8EJF6, encoded by G_SO_0511 [SO_0511].
- prot_pool => prot_Q8EJG1 in the cytosol. usage_prot_Q8EJG1, encoded by G_SO_0506 [SO_0506].
- prot_pool => prot_Q8EJG2 in the cytosol. usage_prot_Q8EJG2, encoded by G_SO_0505 [SO_0505].
- prot_pool => prot_Q8EJG3 in the cytosol. usage_prot_Q8EJG3, encoded by G_SO_0504 [SO_0504].
- prot_pool => prot_Q8EJH7 in the cytosol. usage_prot_Q8EJH7, encoded by G_SO_0488 [SO_0488].
- prot_pool => prot_Q8EJH8 in the cytosol. usage_prot_Q8EJH8, encoded by G_SO_0487 [SO_0487].
- prot_pool => prot_Q8EJH9 in the cytosol. usage_prot_Q8EJH9, encoded by G_SO_0486 [SO_0486].
- prot_pool => prot_Q8EJI1 in the cytosol. usage_prot_Q8EJI1, encoded by G_SO_0484 [SO_0484].
- prot_pool => prot_Q8EJI2 in the cytosol. usage_prot_Q8EJI2, encoded by G_SO_0483 [SO_0483].
- prot_pool => prot_Q8EJI6 in the cytosol. usage_prot_Q8EJI6, encoded by G_SO_0479 [SO_0479].
- prot_pool => prot_Q8EJJ2 in the cytosol. usage_prot_Q8EJJ2, encoded by G_SO_0471 [SO_0471].
- prot_pool => prot_Q8EJJ5 in the cytosol. usage_prot_Q8EJJ5, encoded by G_SO_0468 [SO_0468].
- prot_pool => prot_Q8EJJ6 in the cytosol. usage_prot_Q8EJJ6, encoded by G_SO_0467 [SO_0467].
- prot_pool => prot_Q8EJL1 in the cytosol. usage_prot_Q8EJL1, encoded by G_SO_0452 [SO_0452].